YL31 (AGStecher/OMM12-Resource): pyruvate fermentation to (R)-acetoin I
Organism: Flavonifractor plautii
8 reactions and 5 genes.

1. (R)-Acetoin:NAD+ oxidoreductase (rxn15373_c0), EC 1.1.1.303
   NAD + (-)-acetoin ⇌ H+ + NADH + DTYL  (cytosol)
   Genes: (QQR05074_1 or QQR06422_1) and (QQR06423_1 or QQR07784_1)

2. pyruvate:pyruvate acetaldehydetransferase (decarboxylating) (rxn00003_c0), EC 2.2.1.6, 4.1.3.18
   H+ + 2 Pyruvate → CO2 + ALCTT  (cytosol)
   Genes: QQR05174_1

3. 2-Acetolactate pyruvate-lyase (carboxylating) (rxn02185_c0), EC 2.2.1.6, 4.1.3.18
   ALCTT + TPP ⇌ Pyruvate + 2-Hydroxyethyl-ThPP  (cytosol)
   Genes: QQR05174_1

4. pyruvate:thiamin diphosphate acetaldehydetransferase (decarboxylating) (rxn00011_c0), EC 2.2.1.6, 4.1.3.18
   H+ + Pyruvate + TPP → CO2 + 2-Hydroxyethyl-ThPP  (cytosol)
   Genes: (QQR05074_1 or QQR06422_1) and QQR05174_1 and (QQR06423_1 or QQR07784_1)

5. (S)-2-Aceto-2-hydroxybutanoate pyruvate-lyase (carboxylating) (rxn03194_c0), EC 2.2.1.6, 4.1.3.18
   2-Hydroxyethyl-ThPP + 2-Oxobutyrate ⇌ TPP + 2-Aceto-2-hydroxybutanoate  (cytosol)
   Genes: QQR05174_1

6. (S)-2-Acetolactate pyruvate-lyase (carboxylating) (rxn15491_c0), EC 2.2.1.6, 4.1.3.18
   TPP + (2S)-2-hydroxy-2-methyl-3-oxobutanoate ⇌ Pyruvate + 2-Hydroxyethyl-ThPP  (cytosol)
   Genes: QQR05174_1

7. pyruvate:2-oxobutanoate acetaldehydetransferase (decarboxylating) (rxn08043_c0), EC 2.2.1.6, 4.1.3.18
   H+ + Pyruvate + 2-Oxobutyrate → CO2 + 2-Aceto-2-hydroxybutanoate  (cytosol)
   Genes: QQR05174_1

8. pyruvate:pyruvate acetaldehydetransferase (decarboxylating) (rxn15021_c0), EC 2.2.1.6, 4.1.3.18
   H+ + 2 Pyruvate → CO2 + (2S)-2-hydroxy-2-methyl-3-oxobutanoate  (cytosol)
   Genes: QQR05174_1